One subsystem of 2702.524 (emmamglass/bacterialvaginosis_interactions), a genome-scale metabolic model of Gardnerella vaginalis: 3 reactions and 3 genes.
The model file names no subsystems; reactions are grouped by the subsystem or pathway that their identifiers have in BiGG, VMH, KEGG or MetaCyc, so a group may be only a fragment of its pathway.
Gene identifiers with a prefix, such as gvh:HMPREF9231_0108, appear to be sequence matches in KEGG and can belong to other species.

- L-Valine + Pyruvate ⇌ 3-Methyl-2-oxobutanoate + L-Alanine in the cytosol. Valine--Pyruvate Aminotransferase (EC 2.6.1.66), encoded by gvh:HMPREF9231_0108 or gvg:HMPREF0421_20798.
- Pyruvate + H+ + 2-Oxobutyrate ⇌ CO2 + 2-Aceto-2-hydroxybutanoate in the cytosol. Acetolactate Synthase (EC 2.2.1.6), encoded by gvh:HMPREF9231_0674.
- 2 Pyruvate + H+ → CO2 + (2S)-2-hydroxy-2-methyl-3-oxobutanoate in the cytosol. (S)-2-acetolactate pyruvate-lyase (carboxylating) (EC 2.2.1.6, 4.1.3.18), encoded by gvh:HMPREF9231_0674.

Subsystem: Valine, leucine and isoleucine biosynthesis